One subsystem of AGORA2 Bacteroides fragilis CL03T12C07, a genome-scale metabolic model of Bacteroides fragilis CL03T12C07, version 2.01: 108 reactions and 18 genes.

1. 2-methylpropionyl-ACPmalonyl-[acyl-carrier-protein] C-acyltransferase (decarboxylating), EC 2.3.1.41
   2-methylpropionyl-ACP,isobutyryl-ACP + H+ + Malonyl-[acyl-carrier protein] → 4-methyl-3-oxo-pentanoyl-ACP + acyl carrier protein + CO2  (cytosol)
   Genes: (HMPREF1067_RS20455 or HMPREF1067_RS12375) and HMPREF1067_RS17570

2. 4-methyl-3-oxo-pentanoyl-ACPNADP+ oxidoreductase, EC 1.1.1.100
   4-methyl-3-oxo-pentanoyl-ACP + H+ + NADPH ⇌ 4-methyl-3-hydroxy-pentanoyl-ACP + NADP+  (cytosol)
   Genes: HMPREF1067_RS07395 or HMPREF1067_RS10180 or HMPREF1067_RS20305

3. 3-methylbutanoyl-ACPmalonyl-[acyl-carrier-protein] C-acyltransferase (decarboxylating), EC 2.3.1.41
   3-methylbutanoyl-ACP,isovaleryl-ACP + H+ + Malonyl-[acyl-carrier protein] → 5-methyl-3-oxo-hexanoyl-ACP + acyl carrier protein + CO2  (cytosol)
   Genes: (HMPREF1067_RS12375 or HMPREF1067_RS20455) and HMPREF1067_RS17570

4. 5-methyl-3-oxo-hexanoyl-ACPNADP+ oxidoreductase, EC 1.1.1.100
   5-methyl-3-oxo-hexanoyl-ACP + H+ + NADPH ⇌ 5-methyl-3-hydroxy-hexanoyl-ACP + NADP+  (cytosol)
   Genes: HMPREF1067_RS20305 or HMPREF1067_RS07395 or HMPREF1067_RS10180

5. 5-methyl-3-hydroxy-hexanoyl-ACP hydro-lyase, EC 4.2.1.59
   5-methyl-3-hydroxy-hexanoyl-ACP → 5-methyl-trans-hex-2-enoyl-ACP + H2O  (cytosol)

6. 5-methyl-trans-hex-2-enoyl-ACPNAD+ oxidoreductase (A-specific), EC 1.3.1.9
   5-methyl-trans-hex-2-enoyl-ACP + H+ + NADH → 5-methyl-hexanoyl-ACP + NAD+  (cytosol)
   Genes: HMPREF1067_RS00180

7. 5-methyl-hexanoyl-ACPmalonyl-[acyl-carrier-protein] C-acyltransferase (decarboxylating), EC 2.3.1.41
   5-methyl-hexanoyl-ACP + H+ + Malonyl-[acyl-carrier protein] → 7-methyl-3-oxo-octanoyl-ACP + acyl carrier protein + CO2  (cytosol)
   Genes: (HMPREF1067_RS12375 or HMPREF1067_RS20455) and HMPREF1067_RS17570

8. 7-methyl-3-oxo-octanoyl-ACPNADP+ oxidoreductase, EC 1.1.1.100
   7-methyl-3-oxo-octanoyl-ACP + H+ + NADPH ⇌ 7-methyl-3-hydroxy-octanoyl-ACP + NADP+  (cytosol)
   Genes: HMPREF1067_RS20305 or HMPREF1067_RS07395 or HMPREF1067_RS10180

9. 7-methyl-3-hydroxy-octanoyl-ACP hydro-lyase, EC 4.2.1.59
   7-methyl-3-hydroxy-octanoyl-ACP → 7-methyl-trans-oct-2-enoyl-ACP + H2O  (cytosol)

10. 7-methyl-trans-oct-2-enoyl-ACPNAD+ oxidoreductase (A-specific), EC 1.3.1.9
   7-methyl-trans-oct-2-enoyl-ACP + H+ + NADH → 7-methyl-octanoyl-ACP + NAD+  (cytosol)
   Genes: HMPREF1067_RS00180

11. 7-methyl-octanoyl-ACPmalonyl-[acyl-carrier-protein] C-acyltransferase (decarboxylating), EC 2.3.1.41
   7-methyl-octanoyl-ACP + H+ + Malonyl-[acyl-carrier protein] → 9-methyl-3-oxo-decanoyl-ACP + acyl carrier protein + CO2  (cytosol)
   Genes: HMPREF1067_RS17570 and (HMPREF1067_RS20455 or HMPREF1067_RS12375)

12. 9-methyl-3-oxo-decanoyl-ACPNADP+ oxidoreductase, EC 1.1.1.100
   9-methyl-3-oxo-decanoyl-ACP + H+ + NADPH ⇌ 9-methyl-3-hydroxy-decanoyl-ACP + NADP+  (cytosol)
   Genes: HMPREF1067_RS20305 or HMPREF1067_RS10180 or HMPREF1067_RS07395

13. 9-methyl-3-hydroxy-decanoyl-ACP hydro-lyase, EC 4.2.1.59
   9-methyl-3-hydroxy-decanoyl-ACP → 9-methyl-trans-dec-2-enoyl-ACP + H2O  (cytosol)

14. 9-methyl-trans-dec-2-enoyl-ACPNAD+ oxidoreductase (A-specific), EC 1.3.1.9
   9-methyl-trans-dec-2-enoyl-ACP + H+ + NADH → 9-methyl-decanoyl-ACP + NAD+  (cytosol)
   Genes: HMPREF1067_RS00180

15. 9-methyl-decanoyl-ACPmalonyl-[acyl-carrier-protein] C-acyltransferase (decarboxylating), EC 2.3.1.41
   9-methyl-decanoyl-ACP + H+ + Malonyl-[acyl-carrier protein] → 11-methyl-3-oxo-dodecanoyl-ACP + acyl carrier protein + CO2  (cytosol)
   Genes: (HMPREF1067_RS20455 or HMPREF1067_RS12375) and HMPREF1067_RS17570

16. 11-methyl-3-oxo-dodecanoyl-ACPNADP+ oxidoreductase, EC 1.1.1.100
   11-methyl-3-oxo-dodecanoyl-ACP + H+ + NADPH ⇌ 11-methyl-3-hydroxy-dodecanoyl-ACP + NADP+  (cytosol)
   Genes: HMPREF1067_RS07395 or HMPREF1067_RS10180 or HMPREF1067_RS20305

17. 11-methyl-3-hydroxy-dodecanoyl-ACP hydro-lyase, EC 4.2.1.59
   11-methyl-3-hydroxy-dodecanoyl-ACP → 11-methyl-trans-dodec-2-enoyl-ACP + H2O  (cytosol)

18. 11-methyl-trans-dodec-2-enoyl-ACPNAD+ oxidoreductase (A-specific), EC 1.3.1.9
   11-methyl-trans-dodec-2-enoyl-ACP + H+ + NADH → 11-methyl-dodecanoyl-ACP + NAD+  (cytosol)
   Genes: HMPREF1067_RS00180

19. 11-methyl-dodecanoyl-ACPmalonyl-[acyl-carrier-protein] C-acyltransferase (decarboxylating), EC 2.3.1.41
   11-methyl-dodecanoyl-ACP + H+ + Malonyl-[acyl-carrier protein] → 13-methyl-3-oxo-tetra-decanoyl-ACP + acyl carrier protein + CO2  (cytosol)
   Genes: (HMPREF1067_RS12375 or HMPREF1067_RS20455) and HMPREF1067_RS17570

20. 13-methyl-3-oxo-tetra-decanoyl-ACPNADP+ oxidoreductase, EC 1.1.1.100
   13-methyl-3-oxo-tetra-decanoyl-ACP + H+ + NADPH ⇌ 13-methyl-3-hydroxy-tetra-decanoyl-ACP + NADP+  (cytosol)
   Genes: HMPREF1067_RS20305 or HMPREF1067_RS10180 or HMPREF1067_RS07395

21. 13-methyl-3-hydroxy-tetra-decanoyl-ACP hydro-lyase, EC 4.2.1.59
   13-methyl-3-hydroxy-tetra-decanoyl-ACP → 13-methyl-trans-tetra-dec-2-enoyl-ACP + H2O  (cytosol)

22. 13-methyl-trans-tetra-dec-2-enoyl-ACPNAD+ oxidoreductase (A-specific), EC 1.3.1.9
   13-methyl-trans-tetra-dec-2-enoyl-ACP + H+ + NADH → 13-methyl-tetra-decanoyl-ACP + NAD+  (cytosol)
   Genes: HMPREF1067_RS00180

23. 13-methyl-tetra-decanoyl-ACPmalonyl-[acyl-carrier-protein] C-acyltransferase (decarboxylating), EC 2.3.1.41
   13-methyl-tetra-decanoyl-ACP + H+ + Malonyl-[acyl-carrier protein] → 15-methyl-3-oxo-hexa-decanoyl-ACP + acyl carrier protein + CO2  (cytosol)
   Genes: HMPREF1067_RS17570 and (HMPREF1067_RS12375 or HMPREF1067_RS20455)

24. 15-methyl-3-oxo-hexa-decanoyl-ACPNADP+ oxidoreductase, EC 1.1.1.100
   15-methyl-3-oxo-hexa-decanoyl-ACP + H+ + NADPH ⇌ 15-methyl-3-hydroxy-hexa-decanoyl-ACP + NADP+  (cytosol)
   Genes: HMPREF1067_RS07395 or HMPREF1067_RS10180 or HMPREF1067_RS20305

25. 15-methyl-3-hydroxy-hexa-decanoyl-ACP hydro-lyase, EC 4.2.1.59
   15-methyl-3-hydroxy-hexa-decanoyl-ACP → 15-methyl-trans-hexa-dec-2-enoyl-ACP + H2O  (cytosol)

26. 15-methyl-trans-hexa-dec-2-enoyl-ACPNAD+ oxidoreductase (A-specific), EC 1.3.1.9
   15-methyl-trans-hexa-dec-2-enoyl-ACP + H+ + NADH → 15-methyl-hexa-decanoyl-ACP + NAD+  (cytosol)
   Genes: HMPREF1067_RS00180

27. 4-methyl-3-oxo-hexanoyl-ACPmalonyl-[acyl-carrier-protein] C-acyltransferase (decarboxylating), EC 2.3.1.41
   2-methylbutanoyl-ACP,2-methylbutyryl-ACP + H+ + Malonyl-[acyl-carrier protein] → 4-methyl-3-oxo-hexanoyl-ACP + acyl carrier protein + CO2  (cytosol)
   Genes: (HMPREF1067_RS20455 or HMPREF1067_RS12375) and HMPREF1067_RS17570

28. 4-methyl-3-oxo-hexanoyl-ACPNADP+ oxidoreductase, EC 1.1.1.100
   4-methyl-3-oxo-hexanoyl-ACP + H+ + NADPH ⇌ 4-methyl-3-hydroxy-hexanoyl-ACP + NADP+  (cytosol)
   Genes: HMPREF1067_RS10180 or HMPREF1067_RS07395 or HMPREF1067_RS20305

29. 4-methyl-3-hydroxy-hexanoyl-ACP hydro-lyase, EC 4.2.1.59
   4-methyl-3-hydroxy-hexanoyl-ACP → 4-methyl-trans-hex-2-enoyl-ACP + H2O  (cytosol)

30. 4-methyl-trans-hex-2-enoyl-ACPNAD+ oxidoreductase (A-specific), EC 1.3.1.9
   4-methyl-trans-hex-2-enoyl-ACP + H+ + NADH → 4-methyl-hexanoyl-ACP + NAD+  (cytosol)
   Genes: HMPREF1067_RS00180

31. 4-methyl-hexanoyl-ACPmalonyl-[acyl-carrier-protein] C-acyltransferase (decarboxylating), EC 2.3.1.41
   4-methyl-hexanoyl-ACP + H+ + Malonyl-[acyl-carrier protein] → 6-methyl-3-oxo-octanoyl-ACP + acyl carrier protein + CO2  (cytosol)
   Genes: (HMPREF1067_RS12375 or HMPREF1067_RS20455) and HMPREF1067_RS17570

32. 6-methyl-3-oxo-octanoyl-ACPNADP+ oxidoreductase, EC 1.1.1.100
   6-methyl-3-oxo-octanoyl-ACP + H+ + NADPH ⇌ 6-methyl-3-hydroxy-octanoyl-ACP + NADP+  (cytosol)
   Genes: HMPREF1067_RS20305 or HMPREF1067_RS10180 or HMPREF1067_RS07395

33. 6-methyl-3-hydroxy-octanoyl-ACP hydro-lyase, EC 4.2.1.59
   6-methyl-3-hydroxy-octanoyl-ACP → 6-methyl-trans-oct-2-enoyl-ACP + H2O  (cytosol)

34. 6-methyl-trans-oct-2-enoyl-ACPNAD+ oxidoreductase (A-specific), EC 1.3.1.9
   6-methyl-trans-oct-2-enoyl-ACP + H+ + NADH → 6-methyl-octanoyl-ACP + NAD+  (cytosol)
   Genes: HMPREF1067_RS00180

35. 6-methyl-octanoyl-ACPmalonyl-[acyl-carrier-protein] C-acyltransferase (decarboxylating), EC 2.3.1.41
   6-methyl-octanoyl-ACP + H+ + Malonyl-[acyl-carrier protein] → 8-methyl-3-oxo-decanoyl-ACP + acyl carrier protein + CO2  (cytosol)
   Genes: HMPREF1067_RS17570 and (HMPREF1067_RS20455 or HMPREF1067_RS12375)

36. 8-methyl-3-oxo-decanoyl-ACPNADP+ oxidoreductase, EC 1.1.1.100
   8-methyl-3-oxo-decanoyl-ACP + H+ + NADPH ⇌ 8-methyl-3-hydroxy-decanoyl-ACP + NADP+  (cytosol)
   Genes: HMPREF1067_RS20305 or HMPREF1067_RS10180 or HMPREF1067_RS07395

37. 8-methyl-3-hydroxy-decanoyl-ACP hydro-lyase, EC 4.2.1.59
   8-methyl-3-hydroxy-decanoyl-ACP → 8-methyl-trans-dec-2-enoyl-ACP + H2O  (cytosol)

38. 8-methyl-trans-dec-2-enoyl-ACPNAD+ oxidoreductase (A-specific), EC 1.3.1.9
   8-methyl-trans-dec-2-enoyl-ACP + H+ + NADH → 8-methyl-decanoyl-ACP + NAD+  (cytosol)
   Genes: HMPREF1067_RS00180

39. 8-methyl-decanoyl-ACPmalonyl-[acyl-carrier-protein] C-acyltransferase (decarboxylating), EC 2.3.1.41
   8-methyl-decanoyl-ACP + H+ + Malonyl-[acyl-carrier protein] → 10-methyl-3-oxo-dodecanoyl-ACP + acyl carrier protein + CO2  (cytosol)
   Genes: HMPREF1067_RS17570 and (HMPREF1067_RS12375 or HMPREF1067_RS20455)

40. 10-methyl-3-oxo-dodecanoyl-ACPNADP+ oxidoreductase, EC 1.1.1.100
   10-methyl-3-oxo-dodecanoyl-ACP + H+ + NADPH ⇌ 10-methyl-3-hydroxy-dodecanoyl-ACP + NADP+  (cytosol)
   Genes: HMPREF1067_RS20305 or HMPREF1067_RS10180 or HMPREF1067_RS07395

41. 10-methyl-3-hydroxy-dodecanoyl-ACP hydro-lyase, EC 4.2.1.59
   10-methyl-3-hydroxy-dodecanoyl-ACP → 10-methyl-trans-dodec-2-enoyl-ACP + H2O  (cytosol)

42. 10-methyl-trans-dodec-2-enoyl-ACPNAD+ oxidoreductase (A-specific), EC 1.3.1.9
   10-methyl-trans-dodec-2-enoyl-ACP + H+ + NADH → 10-methyl-dodecanoyl-ACP + NAD+  (cytosol)
   Genes: HMPREF1067_RS00180

43. 10-methyl-dodecanoyl-ACPmalonyl-[acyl-carrier-protein] C-acyltransferase (decarboxylating), EC 2.3.1.41
   10-methyl-dodecanoyl-ACP + H+ + Malonyl-[acyl-carrier protein] → 12-methyl-3-oxo-tetra-decanoyl-ACP + acyl carrier protein + CO2  (cytosol)
   Genes: HMPREF1067_RS17570 and (HMPREF1067_RS20455 or HMPREF1067_RS12375)

44. 12-methyl-3-oxo-tetra-decanoyl-ACPNADP+ oxidoreductase, EC 1.1.1.100
   12-methyl-3-oxo-tetra-decanoyl-ACP + H+ + NADPH ⇌ 12-methyl-3-hydroxy-tetra-decanoyl-ACP + NADP+  (cytosol)
   Genes: HMPREF1067_RS20305 or HMPREF1067_RS07395 or HMPREF1067_RS10180

45. 12-methyl-3-hydroxy-tetra-decanoyl-ACP hydro-lyase, EC 4.2.1.59
   12-methyl-3-hydroxy-tetra-decanoyl-ACP → 12-methyl-trans-tetra-dec-2-enoyl-ACP + H2O  (cytosol)

46. 12-methyl-trans-tetra-dec-2-enoyl-ACPNAD+ oxidoreductase (A-specific), EC 1.3.1.9
   12-methyl-trans-tetra-dec-2-enoyl-ACP + H+ + NADH → 12-methyl-tetra-decanoyl-ACP + NAD+  (cytosol)
   Genes: HMPREF1067_RS00180

47. 12-methyl-tetra-decanoyl-ACPmalonyl-[acyl-carrier-protein] C-acyltransferase (decarboxylating), EC 2.3.1.41
   12-methyl-tetra-decanoyl-ACP + H+ + Malonyl-[acyl-carrier protein] → 14-methyl-3-oxo-hexa-decanoyl-ACP + acyl carrier protein + CO2  (cytosol)
   Genes: HMPREF1067_RS17570 and (HMPREF1067_RS12375 or HMPREF1067_RS20455)

48. 14-methyl-3-oxo-hexa-decanoyl-ACPNADP+ oxidoreductase, EC 1.1.1.100
   14-methyl-3-oxo-hexa-decanoyl-ACP + H+ + NADPH ⇌ 14-methyl-3-hydroxy-hexa-decanoyl-ACP + NADP+  (cytosol)
   Genes: HMPREF1067_RS20305 or HMPREF1067_RS10180 or HMPREF1067_RS07395

49. 14-methyl-3-hydroxy-hexa-decanoyl-ACP hydro-lyase, EC 4.2.1.59
   14-methyl-3-hydroxy-hexa-decanoyl-ACP → 14-methyl-trans-hexa-dec-2-enoyl-ACP + H2O  (cytosol)

50. 14-methyl-trans-hexa-dec-2-enoyl-ACPNAD+ oxidoreductase (A-specific), EC 1.3.1.9
   14-methyl-trans-hexa-dec-2-enoyl-ACP + H+ + NADH → 14-methyl-hexa-decanoyl-ACP + NAD+  (cytosol)
   Genes: HMPREF1067_RS00180

51. 10-methyl-trans-undec-2-enoyl-ACPNAD+ oxidoreductase (A-specific), EC 1.3.1.9
   10-methyl-trans-undec-2-enoyl-ACP + H+ + NADH → 10-methyl-undecanoyl-ACP + NAD+  (cytosol)
   Genes: HMPREF1067_RS00180

52. 10-methyl-undecanoyl-ACPmalonyl-[acyl-carrier-protein] C-acyltransferase (decarboxylating), EC 2.3.1.41
   10-methyl-undecanoyl-ACP + H+ + Malonyl-[acyl-carrier protein] → 12-methyl-3-oxo-tridecanoyl-ACP + acyl carrier protein + CO2  (cytosol)
   Genes: (HMPREF1067_RS12375 or HMPREF1067_RS20455) and HMPREF1067_RS17570

53. 12-methyl-3-oxo-tridecanoyl-ACPNADP+ oxidoreductase, EC 1.1.1.100
   12-methyl-3-oxo-tridecanoyl-ACP + H+ + NADPH ⇌ 12-methyl-3-hydroxy-tridecanoyl-ACP + NADP+  (cytosol)
   Genes: HMPREF1067_RS07395 or HMPREF1067_RS10180 or HMPREF1067_RS20305

54. 12-methyl-trans-tridec-2-enoyl-ACPNAD+ oxidoreductase (A-specific), EC 1.3.1.9
   12-methyl-trans-tridec-2-enoyl-ACP + H+ + NADH → 12-methyl-tridecanoyl-ACP + NAD+  (cytosol)
   Genes: HMPREF1067_RS00180

55. 12-methyl-tridecanoyl-ACPmalonyl-[acyl-carrier-protein] C-acyltransferase (decarboxylating), EC 2.3.1.41
   12-methyl-tridecanoyl-ACP + H+ + Malonyl-[acyl-carrier protein] → 14-methyl-3-oxo-pentadecanoyl-ACP + acyl carrier protein + CO2  (cytosol)
   Genes: (HMPREF1067_RS12375 or HMPREF1067_RS20455) and HMPREF1067_RS17570

56. 14-methyl-3-oxo-pentadecanoyl-ACPNADP+ oxidoreductase, EC 1.1.1.100
   14-methyl-3-oxo-pentadecanoyl-ACP + H+ + NADPH ⇌ 14-methyl-3-hydroxy-pentadecanoyl-ACP + NADP+  (cytosol)
   Genes: HMPREF1067_RS20305 or HMPREF1067_RS07395 or HMPREF1067_RS10180

57. 14-methyl-trans-pentadec-2-enoyl-ACPNAD+ oxidoreductase (A-specific), EC 1.3.1.9
   14-methyl-trans-pentadec-2-enoyl-ACP + H+ + NADH → 14-methyl-pentadecanoyl-ACP + NAD+  (cytosol)
   Genes: HMPREF1067_RS00180

58. enoyl-[acyl-carrier-protein] reductase (NADH) (n-C16:0), EC 1.3.1.9
   H+ + NADH + trans-Hexadec-2-enoyl-[acyl-carrier protein] → NAD+ + Palmitoyl-ACP (n-C16:0ACP)  (cytosol)
   Genes: HMPREF1067_RS00180

59. 3-oxoacyl-[acyl-carrier-protein] synthase (n-C18:0), EC 2.3.1.41
   H+ + Malonyl-[acyl-carrier protein] + Palmitoyl-ACP (n-C16:0ACP) → 3-Oxooctadecanoyl-[acyl-carrier protein] + acyl carrier protein + CO2  (cytosol)
   Genes: (HMPREF1067_RS12375 or HMPREF1067_RS20455) and HMPREF1067_RS17570

60. 3-oxoacyl-[acyl-carrier-protein] reductase (n-C18:0), EC 1.1.1.100
   3-Oxooctadecanoyl-[acyl-carrier protein] + H+ + NADPH ⇌ (R)-3-Hydroxyoctadecanoyl-[acyl-carrier protein] + NADP+  (cytosol)
   Genes: HMPREF1067_RS07395 or HMPREF1067_RS10180 or HMPREF1067_RS20305

61. enoyl-[acyl-carrier-protein] reductase (NADH) (n-C18:0), EC 1.3.1.9
   H+ + NADH + trans-octadec-2-enoyl-[acyl-carrier protein] → NAD+ + Octadecanoyl-ACP (n-C18:0ACP)  (cytosol)
   Genes: HMPREF1067_RS00180

62. 4-methyl-trans-pent-2-enoyl-ACPNAD+ oxidoreductase (A-specific), EC 1.3.1.9
   4-methyl-trans-pent-2-enoyl-ACP + H+ + NADH → 4-methyl-pentanoyl-ACP + NAD+  (cytosol)
   Genes: HMPREF1067_RS00180

63. 4-methyl-pentanoyl-ACPmalonyl-[acyl-carrier-protein] C-acyltransferase (decarboxylating), EC 2.3.1.41
   4-methyl-pentanoyl-ACP + H+ + Malonyl-[acyl-carrier protein] → 6-methyl-3-oxo-heptanoyl-ACP + acyl carrier protein + CO2  (cytosol)
   Genes: (HMPREF1067_RS12375 or HMPREF1067_RS20455) and HMPREF1067_RS17570

64. 6-methyl-3-oxo-heptanoyl-ACPNADP+ oxidoreductase, EC 1.1.1.100
   6-methyl-3-oxo-heptanoyl-ACP + H+ + NADPH ⇌ 6-methyl-3-hydroxy-heptanoyl-ACP + NADP+  (cytosol)
   Genes: HMPREF1067_RS20305 or HMPREF1067_RS10180 or HMPREF1067_RS07395

65. 6-methyl-trans-hept-2-enoyl-ACPNAD+ oxidoreductase (A-specific), EC 1.3.1.9
   6-methyl-trans-hept-2-enoyl-ACP + H+ + NADH → 6-methyl-heptanoyl-ACP + NAD+  (cytosol)
   Genes: HMPREF1067_RS00180

66. 6-methyl-heptanoyl-ACPmalonyl-[acyl-carrier-protein] C-acyltransferase (decarboxylating), EC 2.3.1.41
   6-methyl-heptanoyl-ACP + H+ + Malonyl-[acyl-carrier protein] → 8-methyl-3-oxo-nonanoyl-ACP + acyl carrier protein + CO2  (cytosol)
   Genes: HMPREF1067_RS17570 and (HMPREF1067_RS20455 or HMPREF1067_RS12375)

67. 8-methyl-3-oxo-nonanoyl-ACPNADP+ oxidoreductase, EC 1.1.1.100
   8-methyl-3-oxo-nonanoyl-ACP + H+ + NADPH ⇌ 8-methyl-3-hydroxy-nonanoyl-ACP + NADP+  (cytosol)
   Genes: HMPREF1067_RS20305 or HMPREF1067_RS10180 or HMPREF1067_RS07395

68. 8-methyl-trans-non-2-enoyl-ACPNAD+ oxidoreductase (A-specific), EC 1.3.1.9
   8-methyl-trans-non-2-enoyl-ACP + H+ + NADH → 8-methyl-nonanoyl-ACP + NAD+  (cytosol)
   Genes: HMPREF1067_RS00180

69. 8-methyl-nonanoyl-ACPmalonyl-[acyl-carrier-protein] C-acyltransferase (decarboxylating), EC 2.3.1.41
   8-methyl-nonanoyl-ACP + H+ + Malonyl-[acyl-carrier protein] → 10-methyl-3-oxo-undecanoyl-ACP + acyl carrier protein + CO2  (cytosol)
   Genes: HMPREF1067_RS17570 and (HMPREF1067_RS20455 or HMPREF1067_RS12375)

70. 10-methyl-3-oxo-undecanoyl-ACPNADP+ oxidoreductase, EC 1.1.1.100
   10-methyl-3-oxo-undecanoyl-ACP + H+ + NADPH ⇌ 10-methyl-3-hydroxy-undecanoyl-ACP + NADP+  (cytosol)
   Genes: HMPREF1067_RS20305 or HMPREF1067_RS10180 or HMPREF1067_RS07395

71. Fatty-Acid- Coenzyme A Ligase (Tetradecanoate), EC 6.2.1.3
   ATP + CoA + tetradecanoate (n-C14:0) → AMP + Diphosphate + Tetradecanoyl-CoA (n-C14:0CoA)  (cytosol)
   Genes: WP_010992898.1 or HMPREF1067_RS18860 or WP_005790938.1 or HMPREF1067_RS08440 or WP_005786798.1 or WP_005784128.1 or HMPREF1067_RS07485 or HMPREF1067_RS05975 or HMPREF1067_RS16910

72. C160 Fatty Acid Activation, EC 6.2.1.3
   ATP + CoA + Hexadecanoate (n-C16:0) → AMP + Palmitoyl-CoA (n-C16:0CoA) + Diphosphate  (cytosol)
   Genes: HMPREF1067_RS16910 or HMPREF1067_RS07485 or HMPREF1067_RS05975 or WP_005784128.1 or WP_005786798.1 or HMPREF1067_RS08440 or WP_005790938.1 or WP_010992898.1 or HMPREF1067_RS18860

73. Fatty-Acid- Coenzyme A Ligase (Hexadecenoate)
   ATP + CoA + Hexadecenoate (n-C16:1) ⇌ AMP + Hexadecenoyl-CoA (n-C16:1CoA) + Diphosphate  (cytosol)
   Genes: WP_005790938.1 or HMPREF1067_RS08440 or WP_010992898.1 or HMPREF1067_RS18860 or HMPREF1067_RS07485 or HMPREF1067_RS05975 or HMPREF1067_RS16910 or WP_005786798.1 or WP_005784128.1

74. C180 Fatty Acid Activation, EC 6.2.1.3
   ATP + CoA + octadecanoate (n-C18:0) → AMP + Diphosphate + Stearoyl-CoA (n-C18:0CoA)  (cytosol)
   Genes: WP_005790938.1 or HMPREF1067_RS08440 or HMPREF1067_RS18860 or WP_010992898.1 or HMPREF1067_RS05975 or HMPREF1067_RS07485 or HMPREF1067_RS16910 or WP_005786798.1 or WP_005784128.1

75. C181 Fatty Acid Activation, EC 6.2.1.3
   ATP + CoA + octadecenoate (n-C18:1) → AMP + Octadecenoyl-CoA (n-C18:1CoA) + Diphosphate  (cytosol)
   Genes: WP_005786798.1 or WP_005784128.1 or HMPREF1067_RS05975 or HMPREF1067_RS07485 or HMPREF1067_RS16910 or HMPREF1067_RS18860 or WP_010992898.1 or WP_005790938.1 or HMPREF1067_RS08440

76. fatty-acid--CoA ligase (ANTEISO15), EC 6.2.1.3
   ATP + CoA + Fatty acid (Anteiso-C15:0) ⇌ fa4coa,Anteiso-C15:0 CoA Anteisopentadecanoyl-CoA + AMP + Diphosphate  (cytosol)
   Genes: HMPREF1067_RS16910 or HMPREF1067_RS07485 or HMPREF1067_RS05975 or WP_005784128.1 or WP_005786798.1 or HMPREF1067_RS08440 or WP_005790938.1 or WP_010992898.1 or HMPREF1067_RS18860

77. fatty-acid--CoA ligase (ANTEISO17), EC 6.2.1.3
   ATP + CoA + Fatty acid (Anteiso-C17:0) ⇌ fa12coa,Anteiso-C17:0 CoA Anteisoheptadecanoyl-CoA + AMP + Diphosphate  (cytosol)
   Genes: WP_005786798.1 or WP_005784128.1 or HMPREF1067_RS07485 or HMPREF1067_RS05975 or HMPREF1067_RS16910 or WP_010992898.1 or HMPREF1067_RS18860 or WP_005790938.1 or HMPREF1067_RS08440

78. fatty-acid--CoA ligase (ISO14), EC 6.2.1.3
   ATP + CoA + Fatty acid (Iso-C14:0) ⇌ AMP + fa1coa,Iso-C14:0 CoA Isotetradecanoyl-CoA + Diphosphate  (cytosol)
   Genes: HMPREF1067_RS05975 or HMPREF1067_RS07485 or HMPREF1067_RS16910 or WP_005786798.1 or WP_005784128.1 or WP_005790938.1 or HMPREF1067_RS08440 or HMPREF1067_RS18860 or WP_010992898.1

79. fatty-acid--CoA ligase (ISO15), EC 6.2.1.3
   ATP + CoA + Fatty acid (Iso-C15:0) ⇌ AMP + fa3coa,Iso-C15:0 CoA Isopentadecanoyl-CoA + Diphosphate  (cytosol)
   Genes: HMPREF1067_RS05975 or HMPREF1067_RS07485 or HMPREF1067_RS16910 or WP_005786798.1 or WP_005784128.1 or WP_005790938.1 or HMPREF1067_RS08440 or HMPREF1067_RS18860 or WP_010992898.1

80. fatty-acid--CoA ligase (ISO16), EC 6.2.1.3
   ATP + CoA + Fatty acid (iso-C16:0) ⇌ AMP + fa6coa,Iso-C16:0 CoA Isohexadecanoyl-CoA + Diphosphate  (cytosol)
   Genes: HMPREF1067_RS18860 or WP_010992898.1 or HMPREF1067_RS08440 or WP_005790938.1 or WP_005784128.1 or WP_005786798.1 or HMPREF1067_RS16910 or HMPREF1067_RS05975 or HMPREF1067_RS07485

81. fatty-acid--CoA ligase (ISO17), EC 6.2.1.3
   ATP + CoA + Fatty acid (Iso-C17:0) ⇌ AMP + fa11coa, Iso-C17:0 CoA Isoheptadecanoyl-CoA + Diphosphate  (cytosol)
   Genes: WP_005786798.1 or WP_005784128.1 or HMPREF1067_RS05975 or HMPREF1067_RS07485 or HMPREF1067_RS16910 or HMPREF1067_RS18860 or WP_010992898.1 or WP_005790938.1 or HMPREF1067_RS08440

82. beta-ketoacyl-ACP synthase, EC 2.3.1.41
   Acetyl-ACP + H+ + Malonyl-[acyl-carrier protein] → acyl carrier protein + Acetoacetyl-ACP + CO2  (cytosol)
   Genes: (HMPREF1067_RS17570 and (HMPREF1067_RS20455 or HMPREF1067_RS12375)) or HMPREF1067_RS10920

83. 3-oxoacyl-[acyl-carrier-protein] reductase (n-C4:0), EC 1.1.1.100
   Acetoacetyl-ACP + H+ + NADPH ⇌ (3R)-3-Hydroxyacyl-[acyl-carrier protein] + NADP+  (cytosol)
   Genes: HMPREF1067_RS10180 or HMPREF1067_RS07395 or HMPREF1067_RS20305

84. 3-hydroxyacyl-[acyl-carrier-protein] dehydratase (n-C4:0), EC 4.2.1.59
   (3R)-3-Hydroxyacyl-[acyl-carrier protein] → But-2-enoyl-[acyl-carrier protein] + H2O  (cytosol)

85. enoyl-[acyl-carrier-protein] reductase (NADH) (n-C4:0), EC 1.3.1.9
   But-2-enoyl-[acyl-carrier protein] + H+ + NADH → Butyryl-ACP (n-C4:0ACP) + NAD+  (cytosol)
   Genes: HMPREF1067_RS00180

86. 3-oxoacyl-[acyl-carrier-protein] synthase (n-C6:0), EC 2.3.1.41
   Butyryl-ACP (n-C4:0ACP) + H+ + Malonyl-[acyl-carrier protein] → 3-Oxohexanoyl-[acyl-carrier protein] + acyl carrier protein + CO2  (cytosol)
   Genes: (HMPREF1067_RS17570 and (HMPREF1067_RS20455 or HMPREF1067_RS12375)) or HMPREF1067_RS10920

87. 3-oxoacyl-[acyl-carrier-protein] reductase (n-C6:0), EC 1.1.1.100
   3-Oxohexanoyl-[acyl-carrier protein] + H+ + NADPH ⇌ (R)-3-Hydroxyhexanoyl-[acyl-carrier protein] + NADP+  (cytosol)
   Genes: HMPREF1067_RS07395 or HMPREF1067_RS10180 or HMPREF1067_RS20305

88. 3-hydroxyacyl-[acyl-carrier-protein] dehydratase (n-C6:0), EC 4.2.1.59
   (R)-3-Hydroxyhexanoyl-[acyl-carrier protein] → H2O + trans-Hex-2-enoyl-[acyl-carrier protein]  (cytosol)

89. enoyl-[acyl-carrier-protein] reductase (NADH) (n-C6:0), EC 1.3.1.9
   H+ + NADH + trans-Hex-2-enoyl-[acyl-carrier protein] → Hexanoyl-ACP (n-C6:0ACP) + NAD+  (cytosol)
   Genes: HMPREF1067_RS00180

90. 3-oxoacyl-[acyl-carrier-protein] synthase (n-C8:0), EC 2.3.1.41
   H+ + Hexanoyl-ACP (n-C6:0ACP) + Malonyl-[acyl-carrier protein] → 3-Oxooctanoyl-[acyl-carrier protein] + acyl carrier protein + CO2  (cytosol)
   Genes: (HMPREF1067_RS17570 and (HMPREF1067_RS12375 or HMPREF1067_RS20455)) or HMPREF1067_RS10920

91. 3-oxoacyl-[acyl-carrier-protein] reductase (n-C8:0), EC 1.1.1.100
   3-Oxooctanoyl-[acyl-carrier protein] + H+ + NADPH ⇌ (R)-3-Hydroxyoctanoyl-[acyl-carrier protein] + NADP+  (cytosol)
   Genes: HMPREF1067_RS20305 or HMPREF1067_RS10180 or HMPREF1067_RS07395

92. 3-hydroxyacyl-[acyl-carrier-protein] dehydratase (n-C8:0), EC 4.2.1.59
   (R)-3-Hydroxyoctanoyl-[acyl-carrier protein] → H2O + trans-Oct-2-enoyl-[acyl-carrier protein]  (cytosol)

93. enoyl-[acyl-carrier-protein] reductase (NADH) (n-C8:0), EC 1.3.1.9
   H+ + NADH + trans-Oct-2-enoyl-[acyl-carrier protein] → NAD+ + Octanoyl-ACP (n-C8:0ACP)  (cytosol)
   Genes: HMPREF1067_RS00180

94. 3-oxoacyl-[acyl-carrier-protein] synthase (n-C10:0), EC 2.3.1.41
   H+ + Malonyl-[acyl-carrier protein] + Octanoyl-ACP (n-C8:0ACP) → 3-Oxodecanoyl-[acyl-carrier protein] + acyl carrier protein + CO2  (cytosol)
   Genes: ((HMPREF1067_RS12375 or HMPREF1067_RS20455) and HMPREF1067_RS17570) or HMPREF1067_RS10920

95. 3-oxoacyl-[acyl-carrier-protein] reductase (n-C10:0), EC 1.1.1.100
   3-Oxodecanoyl-[acyl-carrier protein] + H+ + NADPH ⇌ (R)-3-Hydroxydecanoyl-[acyl-carrier protein] + NADP+  (cytosol)
   Genes: HMPREF1067_RS20305 or HMPREF1067_RS10180 or HMPREF1067_RS07395

96. 3-hydroxyacyl-[acyl-carrier-protein] dehydratase (n-C10:0), EC 4.2.1.59
   (R)-3-Hydroxydecanoyl-[acyl-carrier protein] → H2O + trans-Dec-2-enoyl-[acyl-carrier protein]  (cytosol)

97. enoyl-[acyl-carrier-protein] reductase (NADH) (n-C10:0), EC 1.3.1.9
   H+ + NADH + trans-Dec-2-enoyl-[acyl-carrier protein] → Decanoyl-ACP (n-C10:0ACP) + NAD+  (cytosol)
   Genes: HMPREF1067_RS00180

98. 3-oxoacyl-[acyl-carrier-protein] synthase (n-C12:0), EC 2.3.1.41
   Decanoyl-ACP (n-C10:0ACP) + H+ + Malonyl-[acyl-carrier protein] → 3-Oxododecanoyl-[acyl-carrier protein] + acyl carrier protein + CO2  (cytosol)
   Genes: ((HMPREF1067_RS20455 or HMPREF1067_RS12375) and HMPREF1067_RS17570) or HMPREF1067_RS10920

99. 3-oxoacyl-[acyl-carrier-protein] reductase (n-C12:0), EC 1.1.1.100
   3-Oxododecanoyl-[acyl-carrier protein] + H+ + NADPH ⇌ (R)-3-Hydroxydodecanoyl-[acyl-carrier protein] + NADP+  (cytosol)
   Genes: HMPREF1067_RS20305 or HMPREF1067_RS07395 or HMPREF1067_RS10180

100. 3-hydroxyacyl-[acyl-carrier-protein] dehydratase (n-C12:0), EC 4.2.1.59
   (R)-3-Hydroxydodecanoyl-[acyl-carrier protein] → H2O + trans-Dodec-2-enoyl-[acyl-carrier protein]  (cytosol)

101. enoyl-[acyl-carrier-protein] reductase (NADH) (n-C12:0), EC 1.3.1.9
   H+ + NADH + trans-Dodec-2-enoyl-[acyl-carrier protein] → Dodecanoyl-ACP (n-C12:0ACP) + NAD+  (cytosol)
   Genes: HMPREF1067_RS00180

102. 3-oxoacyl-[acyl-carrier-protein] synthase (n-C14:0), EC 2.3.1.41
   Dodecanoyl-ACP (n-C12:0ACP) + H+ + Malonyl-[acyl-carrier protein] → 3-Oxotetradecanoyl-[acyl-carrier protein] + acyl carrier protein + CO2  (cytosol)
   Genes: (HMPREF1067_RS17570 and (HMPREF1067_RS20455 or HMPREF1067_RS12375)) or HMPREF1067_RS10920

103. 3-oxoacyl-[acyl-carrier-protein] reductase (n-C14:0), EC 1.1.1.100
   3-Oxotetradecanoyl-[acyl-carrier protein] + H+ + NADPH ⇌ (R)-3-Hydroxytetradecanoyl-[acyl-carrier protein] + NADP+  (cytosol)
   Genes: HMPREF1067_RS10180 or HMPREF1067_RS07395 or HMPREF1067_RS20305

104. 3-hydroxyacyl-[acyl-carrier-protein] dehydratase (n-C14:0), EC 4.2.1.59
   (R)-3-Hydroxytetradecanoyl-[acyl-carrier protein] → H2O + trans-Tetradec-2-enoyl-[acyl-carrier protein]  (cytosol)

105. enoyl-[acyl-carrier-protein] reductase (NADH) (n-C14:0), EC 1.3.1.9
   H+ + NADH + trans-Tetradec-2-enoyl-[acyl-carrier protein] → Myristoyl-ACP (n-C14:0ACP) + NAD+  (cytosol)
   Genes: HMPREF1067_RS00180

106. 3-oxoacyl-[acyl-carrier-protein] synthase (n-C16:0), EC 2.3.1.41
   H+ + Malonyl-[acyl-carrier protein] + Myristoyl-ACP (n-C14:0ACP) → 3-Oxohexadecanoyl-[acyl-carrier protein] + acyl carrier protein + CO2  (cytosol)
   Genes: ((HMPREF1067_RS12375 or HMPREF1067_RS20455) and HMPREF1067_RS17570) or HMPREF1067_RS10920

107. 3-oxoacyl-[acyl-carrier-protein] reductase (n-C16:0), EC 1.1.1.100
   3-Oxohexadecanoyl-[acyl-carrier protein] + H+ + NADPH ⇌ R-3-hydroxypalmitoyl-[acyl-carrier protein] + NADP+  (cytosol)
   Genes: HMPREF1067_RS20305 or HMPREF1067_RS10180 or HMPREF1067_RS07395

108. Palmitoyl Coenzyme A Hydrolase
   arachidyl coenzyme A + H2O ⇌ arachidate + CoA + H+  (cytosol)
   Genes: HMPREF1067_RS08215

Genes: HMPREF1067_RS20305, HMPREF1067_RS10180, HMPREF1067_RS07395, HMPREF1067_RS12375, HMPREF1067_RS20455, HMPREF1067_RS17570, HMPREF1067_RS10920, HMPREF1067_RS00180, WP_010992898.1, HMPREF1067_RS18860, WP_005790938.1, HMPREF1067_RS08440, WP_005786798.1, WP_005784128.1, HMPREF1067_RS07485, HMPREF1067_RS05975, HMPREF1067_RS16910, HMPREF1067_RS08215

Subsystem: Fatty acid synthesis